KBase model GCF_000022265.1: Purine metabolism
Organism: Geotalea daltonii FRC-32
40 reactions and 38 genes.
The model file names no subsystems; reactions are grouped by the subsystem or pathway that their identifiers have in BiGG, VMH, KEGG or MetaCyc, so a group may be only a fragment of its pathway.

reaction | equation | compartment | EC | gene rule | PMID
IMP:diphosphate phospho-D-ribosyltransferase | PRPP + HYXN => PPi + H+ + IMP | cytosol | 2.4.2.8 | GEOB_RS08060 | -
IMP:L-aspartate ligase (GDP-forming) | GTP + L-Aspartate + IMP => Phosphate + GDP + 2 H+ + Adenylosuccinate | cytosol | 6.3.4.4 | GEOB_RS04210 | -
N6-(1,2-dicarboxyethyl)AMP AMP-lyase (fumarate-forming) | Adenylosuccinate <=> AMP + Fumarate | cytosol | 4.3.2.2 | GEOB_RS14350 | -
1-(5'-Phosphoribosyl)-5-amino-4-(N-succinocarboxamide)-imidazole AMP-lyase | SAICAR <=> H+ + Fumarate + AICAR | cytosol | 4.3.2.2 | GEOB_RS14350 | -
10-Formyltetrahydrofolate:5'-phosphoribosyl-5-amino-4-imidazolecarboxamide formyltransferase | 10-Formyltetrahydrofolate + AICAR <=> Tetrahydrofolate + FAICAR | cytosol | 2.1.2.3 | GEOB_RS07080 and GEOB_RS01740 | -
10-Formyltetrahydrofolate:5'-phosphoribosylglycinamide formyltransferase | 10-Formyltetrahydrofolate + GAR <=> H+ + Tetrahydrofolate + N-Formyl-GAR | cytosol | 2.1.2.2 | GEOB_RS13765 | -
5'-Phosphoribosylformylglycinamide:L-glutamine amido-ligase (ADP-forming) | H2O + ATP + L-Glutamine + N-Formyl-GAR => ADP + Phosphate + L-Glutamate + H+ + 5'-Phosphoribosylformylglycinamidine | cytosol | 6.3.5.3 | GEOB_RS14335 and GEOB_RS14340 | -
2-(Formamido)-N1-(5-phosphoribosyl)acetamidine cyclo-ligase (ADP-forming) | ATP + 5'-Phosphoribosylformylglycinamidine <=> ADP + Phosphate + H+ + AIR | cytosol | 6.3.3.1 | GEOB_RS13770 | -
IMP 1,2-hydrolase (decyclizing) | H2O + IMP <=> FAICAR | cytosol | 2.1.2.3, 3.5.4.10 | GEOB_RS07080 and GEOB_RS01740 | -
IMP:NAD+ oxidoreductase | H2O + NAD + IMP <=> NADH + H+ + XMP | cytosol | 1.1.1.205 | GEOB_RS10850 | -
Xanthosine-5'-phosphate:L-glutamine amido-ligase (AMP-forming) | H2O + ATP + L-Glutamine + XMP => PPi + AMP + L-Glutamate + 3 H+ + GMP | cytosol | 6.3.5.2 | GEOB_RS10855 | -
inosine-5'-phosphate:NADP+ oxidoreductase (aminating) | NADPH + 2 H+ + GMP => NADP + NH3 + IMP | cytosol | 1.6.6.8, 1.7.1.7 | GEOB_RS05845 | -
ATP:GMP phosphotransferase | ATP + H+ + GMP <=> ADP + GDP | cytosol | 2.7.4.8 | GEOB_RS10660 | -
hypoxanthine:NAD+ oxidoreductase | H2O + NAD + HYXN <=> NADH + H+ + XAN | cytosol | 1.17.1.4 | GEOB_RS00530 or GEOB_RS00520 or GEOB_RS00525 | -
xanthine:NAD+ oxidoreductase | H2O + NAD + XAN => NADH + H+ + Urate | cytosol | 1.1.1.204, 1.17.1.4 | GEOB_RS00530 or (GEOB_RS00525 and GEOB_RS00520) | -
XMP:pyrophosphate phosphoribosyltransferase | PRPP + XAN => PPi + H+ + XMP | cytosol | 2.4.2.22, 2.4.2.8 | GEOB_RS08060 | -
guanosine-3',5'-bis(diphosphate) 3'-diphosphohydrolase | H2O + Guanosine 3',5'-bis(diphosphate) => PPi + GDP | cytosol | 3.1.7.2 | GEOB_RS10670 | -
ATP:AMP phosphotransferase | ATP + AMP + H+ <=> 2 ADP | cytosol | 2.7.4.3 | GEOB_RS17940 | -
1-(5-Phospho-D-ribosyl)-5-amino-4-imidazolecarboxylate carboxy-lyase | H+ + 5'-Phosphoribosyl-4-carboxy-5-aminoimidazole => CO2 + AIR | cytosol | 4.1.1.21 | GEOB_RS07095 or GEOB_RS07095 | -
rxn04457 | 5-Hydroxy-2-oxo-4-ureido-2,5-dihydro-1H-imidazole-5-carboxylate => CO2 + (R)-Allantoin | cytosol | - | - | -
AMP:diphosphate phospho-D-ribosyltransferase | PRPP + Adenine => PPi + AMP + H+ | cytosol | 2.4.2.7, 2.4.2.8 | GEOB_RS16555 | -
5-phosphoribosylamine:diphosphate phospho-alpha-D-ribosyltransferase (glutamate-amidating) | H2O + L-Glutamine + PRPP => PPi + L-Glutamate + H+ + 5-Phosphoribosylamine | cytosol | 2.4.2.14 | GEOB_RS14330 | -
5-Phospho-D-ribosylamine:glycine ligase (ADP-forming) | ATP + Glycine + 5-Phosphoribosylamine => ADP + Phosphate + H+ + GAR | cytosol | 6.3.4.13 | GEOB_RS07085 | -
ATP:GDP phosphotransferase | ATP + GDP <=> ADP + GTP | cytosol | 2.7.4.6 | GEOB_RS17635 | -
ATP:(d)GMP phosphotransferase | ATP + H+ + dGMP <=> ADP + dGDP | cytosol | 2.7.4.12, 2.7.4.8 | GEOB_RS10660 | -
ATP:dGDP phosphotransferase | ATP + dGDP <=> ADP + dGTP | cytosol | 2.7.4.6 | GEOB_RS17635 | -
dGTP triphosphohydrolase | H2O + dGTP <=> Deoxyguanosine + Triphosphate | cytosol | 3.1.5.1 | GEOB_RS02870 | -
GMP:diphosphate 5-phospho-alpha-D-ribosyltransferase | PRPP + Guanine => PPi + H+ + GMP | cytosol | 2.4.2.22, 2.4.2.7, 2.4.2.8 | GEOB_RS08060 | -
1-(5-Phosphoribosyl)-5-amino-4-carboxyimidazole:L-aspartate ligase (ADP-forming) | ATP + L-Aspartate + 5'-Phosphoribosyl-4-carboxy-5-aminoimidazole => ADP + Phosphate + H+ + SAICAR | cytosol | 6.3.2.6 | GEOB_RS17340 | -
ATP:IDP phosphotransferase | ATP + IDP <=> ADP + ITP | cytosol | 2.7.4.6 | GEOB_RS17635 | -
ADPribose ribophosphohydrolase | H2O + ADPribose => AMP + 2 H+ + ribose-5-phosphate | cytosol | 3.6.1.-, 3.6.1.13, 3.6.1.21 | GEOB_RS05370 and GEOB_RS05600 and GEOB_RS18840 and GEOB_RS15170 | -
ATP:sulfate adenylyltransferase | ATP + Sulfate <=> PPi + APS | cytosol | 2.7.7.4 | (GEOB_RS07165 and GEOB_RS04005) or (GEOB_RS07175 and GEOB_RS04010) | -
ATP:adenylylsulfate 3'-phosphotransferase | ATP + APS <=> ADP + 3-phosphoadenylylsulfate + H+ | cytosol | 2.7.1.25 | GEOB_RS07160 and GEOB_RS07175 and GEOB_RS04010 | -
ATP:GTP 3'-diphosphotransferase | ATP + GTP <=> AMP + 2 H+ + Guanosine 5'-triphosphate,3'-diphosphate | cytosol | 2.7.6.5 | GEOB_RS10670 | -
ATP diphosphate-lyase (cyclizing; 3',5'-cyclic-AMP-forming) | ATP => PPi + H+ + cAMP | cytosol | 4.6.1.1 | (GEOB_RS02420 and GEOB_RS04400 and GEOB_RS05130 and GEOB_RS10170) or (GEOB_RS02420 and GEOB_RS04400 and GEOB_RS05130 and GEOB_RS10170) | -
ATP:dAMP phosphotransferase | ATP + H+ + dAMP <=> ADP + dADP | cytosol | 2.7.4.11, 2.7.4.3 | GEOB_RS17940 | -
ATP:dADP phosphotransferase | ATP + dADP <=> ADP + dATP | cytosol | 2.7.4.6 | GEOB_RS17635 | -
2'-Deoxyguanosine 5'-triphosphate:oxydized-thioredoxin 2'-oxidoreductase | GTP + trdrd => H2O + dGTP + trdox | cytosol | 1.17.4.2 | - | -
2'-Deoxyadenosine 5'-triphosphate:oxydized-thioredoxin 2'-oxidoreductase | ATP + trdrd => H2O + dATP + trdox | cytosol | 1.17.4.2 | - | -
ATP:adenosine 5'-phosphotransferase | ATP + Adenosine => ADP + AMP + H+ | cytosol | 2.7.1.20, 2.7.1.74 | - | -

Genes: GEOB_RS08060, GEOB_RS14350, GEOB_RS00530, GEOB_RS00520, GEOB_RS00525, GEOB_RS07160, GEOB_RS07175, GEOB_RS04010, GEOB_RS10670, GEOB_RS05845, GEOB_RS17940, GEOB_RS07095, GEOB_RS10855, GEOB_RS16555, GEOB_RS14330, GEOB_RS17635, GEOB_RS04210, GEOB_RS02870, GEOB_RS10660, GEOB_RS17340, GEOB_RS07080, GEOB_RS01740, GEOB_RS05370, GEOB_RS05600, GEOB_RS18840, GEOB_RS15170, GEOB_RS07085, GEOB_RS07165, GEOB_RS04005, GEOB_RS02420, GEOB_RS04400, GEOB_RS05130, GEOB_RS10170, GEOB_RS13770, GEOB_RS10850, GEOB_RS14335, GEOB_RS14340, GEOB_RS13765